One subsystem of Model Exported from COBRA Toolbox (beggi9/ElAA4), a genome-scale metabolic model of an organism or community that the file does not name: 6 reactions and 9 genes.

1. Acetyl-CoA carboxylase, EC 6.4.1.2
   ATP + Acetyl-CoA + Bicarbonate -> H+ + ADP + Phosphate + Malonyl CoA  (cytoplasm)
   Genes: COBRAProtein85 [BUE86_RS16835] and COBRAProtein86 [BUE86_RS16840] and COBRAProtein84 [BUE86_RS10345] and COBRAProtein87 [BUE86_RS21160]
   Rhea 11308, 11311; KEGG R00742; MetaNetX MNXR95219

2. Malonyl-CoA-ACP transacylase, EC 2.3.1.85, 2.3.1.86, 2.3.1.0, 2.3.1.39, 2.3.1.-
   Acyl carrier protein + Malonyl CoA <-> CoA + Malonyl-[acyl-carrier protein]  (cytoplasm)
   Genes: COBRAProtein69 [BUE86_RS05670] and COBRAProtein867 [BUE86_RS05680]
   KEGG R01626; MetaNetX MNXR101421

3. Beta-ketoacyl-ACP synthase, EC 2.3.1.180, 2.3.1.85, 2.3.1.86, 2.3.1.179, 2.3.1.-, 2.3.1.41
   H+ + Malonyl-[acyl-carrier protein] + Acetyl-ACP -> Acyl carrier protein + CO2 + Acetoacetyl-ACP  (cytoplasm)
   Genes: COBRAProtein38 [BUE86_RS21125] or COBRAProtein37 [BUE86_RS05665]
   KEGG R04355; MetaNetX MNXR100912

4. Acetyl-CoA ACP transacylase, EC 2.3.1.180, 2.3.1.85, 2.3.1.86, 2.3.1.179, 2.3.1.-, 2.3.1.38, 2.3.1.41
   Acyl carrier protein + Acetyl-CoA <-> CoA + Acetyl-ACP  (cytoplasm)
   Genes: COBRAProtein110 [BUE86_RS05685] and COBRAProtein69 [BUE86_RS05670]
   KEGG R01624; MetaNetX MNXR95376

5. Beta-ketoacyl-ACP synthase (2), EC 2.3.1.180
   H+ + Malonyl-[acyl-carrier protein] + Acetyl-CoA -> CoA + CO2 + Acetoacetyl-ACP  (cytoplasm)
   Genes: COBRAProtein110 [BUE86_RS05685]
   KEGG R10707; MetaNetX MNXR100913

6. Malonyl-ACP decarboxylase, EC 4.1.1.87
   H+ + Malonyl-[acyl-carrier protein] -> CO2 + Acetyl-ACP  (cytoplasm)
   Genes: COBRAProtein38 [BUE86_RS21125]
   KEGG R09482; MetaNetX MNXR101327

Genes: COBRAProtein85, COBRAProtein86, COBRAProtein84, COBRAProtein87, COBRAProtein110, COBRAProtein69, COBRAProtein38, COBRAProtein37, COBRAProtein867

Subsystem: Membrane Lipid Metabolism